Model Exported from COBRA Toolbox (emilpaulitz/PCM): MetaCyc:vitamin E biosynthesis (tocotrienols)
Organism: Arabidopsis thaliana
6 reactions and 4 genes.

1. geranylgeranyl-diphosphate:homogentisate geranylgeranyltransferase (R10708), EC 2.5.1.116
   Geranylgeranyl_diphosphate + Homogentisate → CO2, carbon dioxide + Diphosphate, Pyrophosphate + 6-Geranylgeranyl-2-methylbenzene-1,4-diol  (chloroplast)
   Genes: Os06g0646900
   Note: Imported from aragem model, gpr from Uniprot

2. S-adenosyl-L-methionine:6-geranylgeranyl-2-methylbenzene-1,4-diol C3-methyltransferase (R10710), EC 2.1.1.295
   S-Adenosylmethionine + 6-Geranylgeranyl-2-methylbenzene-1,4-diol ⇌ Adenosylhomocysteine + H+, proton + 6-Geranylgeranyl-2,3-dimethylbenzene-1,4-diol  (chloroplast)
   Genes: APG1

3. S-adenosyl-L-methionine:gamma-tocotrienol 5-O-methyltransferase (R10491), EC 2.1.1.95
   S-Adenosylmethionine + gamma-Tocotrienol ⇌ Adenosylhomocysteine + H+, proton + alpha-Tocotrienol  (chloroplast)
   Genes: G-TMT

4. S-adenosyl-L-methionine:delta-tocotrienol 5-O-methyltransferase (R10492), EC 2.1.1.95
   S-Adenosylmethionine + delta-Tocotrienol ⇌ Adenosylhomocysteine + H+, proton + beta-Tocotrienol  (chloroplast)
   Genes: G-TMT

5. gamma-tocotrienol lyase (decyclizing) (R10624), EC 5.5.1.24
   gamma-Tocotrienol ⇌ 6-Geranylgeranyl-2,3-dimethylbenzene-1,4-diol  (chloroplast)
   Genes: VTE1

6. delta-tocotrienol lyase (decyclizing) (R10623), EC 5.5.1.24
   delta-Tocotrienol ⇌ 6-Geranylgeranyl-2-methylbenzene-1,4-diol  (chloroplast)
   Genes: VTE1